A KEGG organism pathway
Organism: Cellvibrio sp. KY-YJ-3 (Prokaryotes > Bacteria > other Gammaproteobacteria > Cellvibrio)
Genes are placed on KEGG's reference pathway by orthology. The organism may not use every step.

Reactions
  3-Hydroxy-3-(4-methylpent-3-en-1-yl)glutaryl-CoA => 7-Methyl-3-oxo-6-octenoyl-CoA. 3-Hydroxy-3-(4-methylpent-3-en-1-yl)glutaryl-CoA <=> 7-Methyl-3-oxo-6-octenoyl-CoA + Acetate (R08090, EC 4.1.3.4). Catalysed by hydroxymethylglutaryl-CoA lyase: D0B88_18090.
  7-Methyl-3-oxo-6-octenoyl-CoA => 5-Methylhex-4-enoyl-CoA. 7-Methyl-3-oxo-6-octenoyl-CoA + CoA <=> 5-Methylhex-4-enoyl-CoA + Acetyl-CoA (R08091, EC 2.3.1.16). Catalysed by acetyl-CoA acyltransferase: fadA (D0B88_12400).
  (2E)-5-Methylhexa-2,4-dienoyl-CoA => 3-Hydroxy-5-methylhex-4-enoyl-CoA. (2E)-5-Methylhexa-2,4-dienoyl-CoA + H2O <=> 3-Hydroxy-5-methylhex-4-enoyl-CoA (R08093, EC 4.2.1.17). Catalysed by 3-hydroxyacyl-CoA dehydrogenase / enoyl-CoA hydratase / 3-hydroxybutyryl-CoA epimerase / enoyl-CoA isomerase: fadB (D0B88_12395).
  3-Hydroxy-5-methylhex-4-enoyl-CoA => 5-Methyl-3-oxo-4-hexenoyl-CoA. 3-Hydroxy-5-methylhex-4-enoyl-CoA + NAD+ <=> 5-Methyl-3-oxo-4-hexenoyl-CoA + NADH + H+ (R08094, EC 1.1.1.35). Catalysed by 3-hydroxyacyl-CoA dehydrogenase / enoyl-CoA hydratase / 3-hydroxybutyryl-CoA epimerase / enoyl-CoA isomerase: fadB.
  5-Methyl-3-oxo-4-hexenoyl-CoA => 3-Methylcrotonyl-CoA. 5-Methyl-3-oxo-4-hexenoyl-CoA + CoA <=> 3-Methylcrotonyl-CoA + Acetyl-CoA (R08095, EC 2.3.1.16). Catalysed by acetyl-CoA acyltransferase: fadA.
  cis-2-Methyl-5-isopropylhexa-2,5-dienoyl-CoA => 3-Hydroxy-2,6-dimethyl-5-methylene-heptanoyl-CoA. cis-2-Methyl-5-isopropylhexa-2,5-dienoyl-CoA + H2O <=> 3-Hydroxy-2,6-dimethyl-5-methylene-heptanoyl-CoA (R06411, EC 4.2.1.17). Catalysed by 3-hydroxyacyl-CoA dehydrogenase / enoyl-CoA hydratase / 3-hydroxybutyryl-CoA epimerase / enoyl-CoA isomerase: fadB.
  trans-2-Methyl-5-isopropylhexa-2,5-dienoyl-CoA => 3-Hydroxy-2,6-dimethyl-5-methylene-heptanoyl-CoA. trans-2-Methyl-5-isopropylhexa-2,5-dienoyl-CoA + H2O <=> 3-Hydroxy-2,6-dimethyl-5-methylene-heptanoyl-CoA (R06412, EC 4.2.1.17). Catalysed by 3-hydroxyacyl-CoA dehydrogenase / enoyl-CoA hydratase / 3-hydroxybutyryl-CoA epimerase / enoyl-CoA isomerase: fadB.

This pathway is Pinene, camphor and geraniol degradation - Cellvibrio sp. KY-YJ-3.
KEGG pathway cek00907
Class: Metabolism > Metabolism of terpenoids and polyketides
